Streptomycin biosynthesis in Limosilactobacillus fermentum
Subsystem of Lactobacillus fermentum strain LAC FRN-92 (Tjmoutinho/Lactobacillus), a genome-scale metabolic model of Limosilactobacillus fermentum. It holds 4 reactions and 5 genes.
The model file names no subsystems; reactions are grouped by the subsystem or pathway that their identifiers have in BiGG, VMH, KEGG or MetaCyc, so a group may be only a fragment of its pathway.

reaction | equation | compartment | EC | gene rule | PMID
dTDPglucose 4,6-hydro-lyase | dTDPglucose -> H2O + dTDP-4-oxo-6-deoxy-D-glucose | cytosol | 4.2.1.46 | 1613_._136_._peg_._1924 | -
1D-myo-Inositol 3-phosphate phosphohydrolase | H2O + Inositol 3-phosphate -> Phosphate + L-Inositol | cytosol | 3.1.3.25 | 1613_._136_._peg_._898 | -
ATP:streptomycin 6-phosphotransferase | ATP + Streptomycin <-> ADP + Streptomycin 6-phosphate | cytosol | 2.7.1.72 | 1613_._136_._peg_._1056 or 1613_._136_._peg_._329 | -
ATP:D-glucose 6-phosphotransferase | ATP + D-Glucose <-> ADP + H+ + D-glucose-6-phosphate | cytosol | 2.7.1.1, 2.7.1.2 | 1613_._136_._peg_._397 | -